ROS DETOXIFICATION in an organism or community that the file does not name
Subsystem of AUG15_reduced_model_CF_ZeLa_P6_Bio144 (LewisLabUCSD/iCHO3K), a genome-scale metabolic model of an organism or community that the file does not name. It holds 5 reactions and 3 genes.

reaction | equation | compartment | EC | gene rule | PMID
CAT: hydrogen-peroxide:hydrogen-peroxide oxidoreductase EC:1.11.1.6 | 2 hydrogen peroxide => 2 h2o + o2 | cytosol | 1.11.1.21, 1.11.1.6 | Cat | -
CATm: catalase | 2 hydrogen peroxide => 2 h2o + o2 | mitochondrion | 1.11.1.21, 1.11.1.6 | Cat | -
SPODM: superoxide dismutase | 2 H+ + 2 superoxide anion => o2 + hydrogen peroxide | cytosol | 1.15.1.1 | Sod1 | -
SPODMm: superoxide dismutase | 2 H+ + 2 superoxide anion => o2 + hydrogen peroxide | mitochondrion | 1.15.1.1 | Sod2 | -
SPODMx: superoxide dismutase, peroxisome | 2 H+ + 2 superoxide anion => o2 + hydrogen peroxide | peroxisome | 1.15.1.1 | Sod1 | -